Pathway: Microbial metabolism in diverse environments - Actinoalloteichus fjordicus (part 1 of 2)
KEGG pathway acad01120
Organism: Actinoalloteichus fjordicus (Prokaryotes > Bacteria > Actinomycetota > Actinoalloteichus)
Genes are placed on KEGG's reference pathway by orthology. The organism may not use every step.
Class: Pathway map

Pentose phosphate pathway (Pentose phosphate cycle) (module M00004, complete in this genome)
1. beta-D-Glucose 6-phosphate <=> D-Glucono-1,5-lactone 6-phosphate. beta-D-Glucose 6-phosphate + NADP+ <=> D-Glucono-1,5-lactone 6-phosphate + NADPH + H+ (R02736, EC 1.1.1.363, 1.1.1.49). Catalysed by glucose-6-phosphate 1-dehydrogenase: UA74_12405. Alternatively: beta-D-Glucose 6-phosphate + NAD+ <=> D-Glucono-1,5-lactone 6-phosphate + NADH + H+ (R10907, EC 1.1.1.363). Catalysed by glucose-6-phosphate 1-dehydrogenase: UA74_12405.
2. D-Glucono-1,5-lactone 6-phosphate <=> 6-Phospho-D-gluconate. D-Glucono-1,5-lactone 6-phosphate + H2O <=> 6-Phospho-D-gluconate (R02035, EC 3.1.1.31). Catalysed by 6-phosphogluconolactonase: UA74_12395; 6-phosphogluconolactonase: UA74_20000.
3. 6-Phospho-D-gluconate <=> D-Ribulose 5-phosphate. 6-Phospho-D-gluconate + NADP+ <=> D-Ribulose 5-phosphate + CO2 + NADPH + H+ (R01528, EC 1.1.1.44). Catalysed by 6-phosphogluconate dehydrogenase: UA74_00015, UA74_21295. Alternatively: 6-Phospho-D-gluconate + NAD+ <=> D-Ribulose 5-phosphate + CO2 + NADH + H+ (R10221, EC 1.1.1.343). Catalysed by 6-phosphogluconate dehydrogenase: UA74_00015, UA74_21295.
4. D-Ribulose 5-phosphate <=> D-Xylulose 5-phosphate (R01529, EC 5.1.3.1). Catalysed by ribulose-phosphate 3-epimerase: UA74_12300.
5. From the product of step 3: D-Ribulose 5-phosphate <=> D-Ribose 5-phosphate. D-Ribose 5-phosphate <=> D-Ribulose 5-phosphate (R01056, EC 5.3.1.6). Catalysed by ribose 5-phosphate isomerase B: UA74_07975, UA74_17090, UA74_19975.
6. D-Ribose 5-phosphate + D-Xylulose 5-phosphate <=> Sedoheptulose 7-phosphate + D-Glyceraldehyde 3-phosphate. Sedoheptulose 7-phosphate + D-Glyceraldehyde 3-phosphate <=> D-Ribose 5-phosphate + D-Xylulose 5-phosphate (R01641, EC 2.2.1.1). Catalysed by transketolase: UA74_12420, UA74_18660.
7. Sedoheptulose 7-phosphate + D-Glyceraldehyde 3-phosphate <=> D-Erythrose 4-phosphate + D-Fructose 6-phosphate (R08575, EC 2.2.1.2). Catalysed by transaldolase: UA74_12415.
8. D-Erythrose 4-phosphate + D-Xylulose 5-phosphate <=> D-Fructose 6-phosphate + D-Glyceraldehyde 3-phosphate. D-Fructose 6-phosphate + D-Glyceraldehyde 3-phosphate <=> D-Erythrose 4-phosphate + D-Xylulose 5-phosphate (R01067, EC 2.2.1.1). Catalysed by transketolase: UA74_12420, UA74_18660.
9. D-Fructose 6-phosphate <=> alpha-D-Glucose 6-phosphate. alpha-D-Glucose 6-phosphate <=> D-Fructose 6-phosphate (R13199, EC 5.3.1.9). Catalysed by glucose-6-phosphate isomerase: UA74_12410.
10. alpha-D-Glucose 6-phosphate <=> beta-D-Glucose 6-phosphate (R02739, EC 5.3.1.9). Catalysed by glucose-6-phosphate isomerase: UA74_12410.

Ectoine biosynthesis, aspartate => ectoine (module M00033, complete in this genome)
1. L-Aspartate <=> 4-Phospho-L-aspartate. ATP + L-Aspartate <=> ADP + 4-Phospho-L-aspartate (R00480, EC 2.7.2.4). Catalysed by aspartate kinase: UA74_01090.
2. 4-Phospho-L-aspartate <=> L-Aspartate 4-semialdehyde. L-Aspartate 4-semialdehyde + Orthophosphate + NADP+ <=> 4-Phospho-L-aspartate + NADPH + H+ (R02291, EC 1.2.1.11). Catalysed by aspartate-semialdehyde dehydrogenase: UA74_01095.
3. L-Aspartate 4-semialdehyde <=> L-2,4-Diaminobutanoate. L-Glutamate + L-Aspartate 4-semialdehyde <=> 2-Oxoglutarate + L-2,4-Diaminobutanoate (R06977, EC 2.6.1.76). Catalysed by diaminobutyrate-2-oxoglutarate transaminase: UA74_01835.
4. L-2,4-Diaminobutanoate <=> N(gamma)-Acetyldiaminobutyrate. L-2,4-Diaminobutanoate + Acetyl-CoA <=> N(gamma)-Acetyldiaminobutyrate + CoA (R06978, EC 2.3.1.178). Catalysed by L-2,4-diaminobutyric acid acetyltransferase: UA74_01830.
5. N(gamma)-Acetyldiaminobutyrate <=> Ectoine. N(gamma)-Acetyldiaminobutyrate <=> H2O + Ectoine (R06979, EC 4.2.1.108). Catalysed by L-ectoine synthase: UA74_01840, UA74_06915.

Entner-Doudoroff pathway, glucose-6P => glyceraldehyde-3P + pyruvate (module M00008, complete in this genome)
1. beta-D-Glucose 6-phosphate <=> D-Glucono-1,5-lactone 6-phosphate. Reaction R02736 (UA74_12405), as in step 1 of module M00004.
2. D-Glucono-1,5-lactone 6-phosphate <=> 6-Phospho-D-gluconate. Reaction R02035 (UA74_12395, UA74_20000), as in step 2 of module M00004.
3. 6-Phospho-D-gluconate <=> 2-Dehydro-3-deoxy-6-phospho-D-gluconate. 6-Phospho-D-gluconate <=> 2-Dehydro-3-deoxy-6-phospho-D-gluconate + H2O (R02036, EC 4.2.1.12). Catalysed by phosphogluconate dehydratase: UA74_08555.
4. 2-Dehydro-3-deoxy-6-phospho-D-gluconate <=> D-Glyceraldehyde 3-phosphate + Pyruvate (R05605, EC 4.1.2.14). Catalysed by 2-dehydro-3-deoxyphosphogluconate aldolase / (4S)-4-hydroxy-2-oxoglutarate aldolase: UA74_08550, UA74_13350, UA74_19535, UA74_22730.

Reductive pentose phosphate cycle (Calvin cycle) (module M00165, partly present)
1. CO2 + D-Ribulose 1,5-bisphosphate <=> 3-Phospho-D-glycerate. Reaction R00024. No gene is listed for this step.
2. 3-Phospho-D-glycerate <=> 3-Phospho-D-glyceroyl phosphate. ATP + 3-Phospho-D-glycerate <=> ADP + 3-Phospho-D-glyceroyl phosphate (R01512, EC 2.7.2.3). Catalysed by phosphoglycerate kinase: UA74_12355.
3. 3-Phospho-D-glyceroyl phosphate <=> D-Glyceraldehyde 3-phosphate. D-Glyceraldehyde 3-phosphate + Orthophosphate + NAD+ <=> 3-Phospho-D-glyceroyl phosphate + NADH + H+ (R01061, EC 1.2.1.12). Catalysed by glyceraldehyde 3-phosphate dehydrogenase (phosphorylating): UA74_12350.
4. D-Glyceraldehyde 3-phosphate <=> Glycerone phosphate (R01015, EC 5.3.1.1). Catalysed by triosephosphate isomerase (TIM): UA74_12360.
5. D-Glyceraldehyde 3-phosphate + Glycerone phosphate <=> D-Fructose 1,6-bisphosphate. D-Fructose 1,6-bisphosphate <=> Glycerone phosphate + D-Glyceraldehyde 3-phosphate (R01068, EC 4.1.2.13). Catalysed by fructose-bisphosphate aldolase, class II: UA74_19820, UA74_29460.
6. D-Fructose 1,6-bisphosphate <=> D-Fructose 6-phosphate. D-Fructose 1,6-bisphosphate + H2O <=> D-Fructose 6-phosphate + Orthophosphate (R00762, EC 3.1.3.11). Catalysed by fructose-1,6-bisphosphatase II: UA74_04135.
7. D-Fructose 6-phosphate + D-Glyceraldehyde 3-phosphate <=> D-Erythrose 4-phosphate + D-Xylulose 5-phosphate. Reaction R01067 (UA74_12420, UA74_18660), as in step 8 of module M00004.
8. D-Erythrose 4-phosphate + Glycerone phosphate <=> Sedoheptulose 1,7-bisphosphate. Sedoheptulose 1,7-bisphosphate <=> Glycerone phosphate + D-Erythrose 4-phosphate (R01829, EC 4.1.2.13). Catalysed by fructose-bisphosphate aldolase, class II: UA74_19820, UA74_29460.
9. From the product of step 7: D-Erythrose 4-phosphate + D-Fructose 6-phosphate <=> Sedoheptulose 7-phosphate + D-Glyceraldehyde 3-phosphate. Reaction R08575 (UA74_12415), as in step 7 of module M00004.
10. From the product of step 8: Sedoheptulose 1,7-bisphosphate <=> Sedoheptulose 7-phosphate. Reaction R01845. No gene is listed for this step.
11. Sedoheptulose 7-phosphate + D-Glyceraldehyde 3-phosphate <=> D-Ribose 5-phosphate + D-Xylulose 5-phosphate. Reaction R01641 (UA74_12420, UA74_18660), as in step 6 of module M00004.
12. D-Ribose 5-phosphate <=> D-Ribulose 5-phosphate. Reaction R01056 (UA74_07975, UA74_17090, UA74_19975), as in step 5 of module M00004.
13. From the product of step 11: D-Xylulose 5-phosphate <=> D-Ribulose 5-phosphate. Reaction R01529 (UA74_12300), as in step 4 of module M00004.
14. D-Ribulose 5-phosphate <=> D-Ribulose 1,5-bisphosphate. Reaction R01523. No gene is listed for this step.

Reductive citrate cycle (Arnon-Buchanan cycle) (module M00173, partly present)
1. Acetyl-CoA <=> Pyruvate. 2 Reduced ferredoxin + Acetyl-CoA + CO2 + 2 H+ <=> 2 Oxidized ferredoxin + Pyruvate + CoA (R01196, EC 1.2.7.11). Catalysed by 2-oxoglutarate/2-oxoacid ferredoxin oxidoreductase subunit alpha: UA74_02650; 2-oxoglutarate/2-oxoacid ferredoxin oxidoreductase subunit beta: UA74_02645.
2. Pyruvate <=> Phosphoenolpyruvate. Reaction R00199 or R00206. No gene is listed for this step.
3. Phosphoenolpyruvate <=> Oxaloacetate. Reaction R00345. No gene is listed for this step.
- Alternative to steps 2-3: Pyruvate <=> Oxaloacetate. ATP + Pyruvate + HCO3- <=> ADP + Orthophosphate + Oxaloacetate (R00344, EC 6.4.1.1). Catalysed by pyruvate carboxylase: UA74_25635.
4. Oxaloacetate <=> (S)-Malate. (S)-Malate + NAD+ <=> Oxaloacetate + NADH + H+ (R00342, EC 1.1.1.37). Catalysed by malate dehydrogenase: UA74_27580.
5. (S)-Malate <=> Fumarate. (S)-Malate <=> Fumarate + H2O (R01082, EC 4.2.1.2). Catalysed by fumarate hydratase, class II: UA74_04120.
6. Fumarate <=> Succinate. Quinone + Succinate <=> Hydroquinone + Fumarate (R02164, EC 1.3.5.1). Catalysed by succinate dehydrogenase flavoprotein subunit: UA74_27505; succinate dehydrogenase iron-sulfur subunit: UA74_27510; succinate dehydrogenase cytochrome b subunit: UA74_27495; succinate dehydrogenase membrane anchor subunit: UA74_27500.
7. Succinate <=> Succinyl-CoA. ATP + Succinate + CoA <=> ADP + Orthophosphate + Succinyl-CoA (R00405, EC 6.2.1.5). Catalysed by succinyl-CoA synthetase alpha subunit: UA74_27675; succinyl-CoA synthetase beta subunit: UA74_27680.
8. Succinyl-CoA <=> 2-Oxoglutarate. 2 Reduced ferredoxin + Succinyl-CoA + CO2 + 2 H+ <=> 2 Oxidized ferredoxin + 2-Oxoglutarate + CoA (R01197, EC 1.2.7.11, 1.2.7.3). Catalysed by 2-oxoglutarate/2-oxoacid ferredoxin oxidoreductase subunit alpha: UA74_02650; 2-oxoglutarate/2-oxoacid ferredoxin oxidoreductase subunit beta: UA74_02645.
9. 2-Oxoglutarate <=> Isocitrate. Isocitrate + NADP+ <=> 2-Oxoglutarate + CO2 + NADPH + H+ (R00267, EC 1.1.1.42). Catalysed by isocitrate dehydrogenase: UA74_27560.
10. Isocitrate <=> cis-Aconitate. Isocitrate <=> cis-Aconitate + H2O (R01900, EC 4.2.1.3). Catalysed by aconitate hydratase: UA74_11475.
11. cis-Aconitate <=> Citrate. Citrate <=> cis-Aconitate + H2O (R01325, EC 4.2.1.3). Catalysed by aconitate hydratase: UA74_11475.
12. Citrate <=> (3S)-Citryl-CoA. Reaction R01322. No gene is listed for this step.
13. (3S)-Citryl-CoA <=> Oxaloacetate + Acetyl-CoA. Reaction R00354. No gene is listed for this step.

F420 biosynthesis, archaea (module M00378, partly present)
1. 5-Amino-6-(1-D-ribitylamino)uracil <=> 5-Amino-5-(4-hydroxybenzyl)-6-(D-ribitylimino)-5,6-dihydrouracil. 5-Amino-6-(1-D-ribitylamino)uracil + L-Tyrosine + S-Adenosyl-L-methionine <=> 5-Amino-5-(4-hydroxybenzyl)-6-(D-ribitylimino)-5,6-dihydrouracil + Iminoglycine + L-Methionine + 5'-Deoxyadenosine (R12161, EC 2.5.1.147). Catalysed by FO synthase: UA74_17915.
2. 5-Amino-5-(4-hydroxybenzyl)-6-(D-ribitylimino)-5,6-dihydrouracil <=> 7,8-Didemethyl-8-hydroxy-5-deazariboflavin. 5-Amino-5-(4-hydroxybenzyl)-6-(D-ribitylimino)-5,6-dihydrouracil + S-Adenosyl-L-methionine <=> 7,8-Didemethyl-8-hydroxy-5-deazariboflavin + Ammonia + L-Methionine + 5'-Deoxyadenosine (R12162, EC 4.3.1.32). Catalysed by FO synthase: UA74_17915.
3. New starting compound: (2S)-2-Phospholactate <=> (2S)-Lactyl-2-diphospho-5'-guanosine. (2S)-2-Phospholactate + GTP <=> (2S)-Lactyl-2-diphospho-5'-guanosine + Diphosphate (R09397, EC 2.7.7.68). Catalysed by 2-phospho-L-lactate/phosphoenolpyruvate guanylyltransferase: UA74_25820.
4. (2S)-Lactyl-2-diphospho-5'-guanosine + 7,8-Didemethyl-8-hydroxy-5-deazariboflavin <=> Coenzyme F420-0. 7,8-Didemethyl-8-hydroxy-5-deazariboflavin + (2S)-Lactyl-2-diphospho-5'-guanosine <=> Coenzyme F420-0 + GMP (R09398, EC 2.7.8.28). Catalysed by LPPG:FO 2-phospho-L-lactate transferase: UA74_26610.
5. Coenzyme F420-0 <=> Coenzyme F420-1. Coenzyme F420-0 + GTP + L-Glutamate <=> Coenzyme F420-1 + GDP + Orthophosphate (R09399, EC 6.3.2.31). Catalysed by coenzyme F420-0:L-glutamate ligase / coenzyme F420-1:gamma-L-glutamate ligase: UA74_22560; dehydro coenzyme F420 reductase / coenzyme F420-0:L-glutamate ligase / coenzyme F420-1:gamma-L-glutamate ligase: UA74_26615.
6. Coenzyme F420-1 <=> Coenzyme F420. Coenzyme F420-1 + GTP + L-Glutamate <=> Coenzyme F420 + GDP + Orthophosphate (R09400, EC 6.3.2.34). Catalysed by coenzyme F420-0:L-glutamate ligase / coenzyme F420-1:gamma-L-glutamate ligase: UA74_22560; dehydro coenzyme F420 reductase / coenzyme F420-0:L-glutamate ligase / coenzyme F420-1:gamma-L-glutamate ligase: UA74_26615.

Phenylacetate degradation, phenylaxetate => acetyl-CoA/succinyl-CoA (module M00878, partly present)
1. Phenylacetic acid <=> Phenylacetyl-CoA. Reaction R02539. No gene is listed for this step.
2. Phenylacetyl-CoA <=> 2-(1,2-Epoxy-1,2-dihydrophenyl)acetyl-CoA. Phenylacetyl-CoA + Oxygen + NADPH + H+ <=> 2-(1,2-Epoxy-1,2-dihydrophenyl)acetyl-CoA + H2O + NADP+ (R09838, EC 1.14.13.149). Catalysed by ring-1,2-phenylacetyl-CoA epoxidase subunit PaaA: UA74_02515; ring-1,2-phenylacetyl-CoA epoxidase subunit PaaB: UA74_02520; ring-1,2-phenylacetyl-CoA epoxidase subunit PaaC: UA74_02525; ring-1,2-phenylacetyl-CoA epoxidase subunit PaaD: UA74_02530; ring-1,2-phenylacetyl-CoA epoxidase subunit PaaE: UA74_02535.
3. 2-(1,2-Epoxy-1,2-dihydrophenyl)acetyl-CoA <=> 2-Oxepin-2(3H)-ylideneacetyl-CoA (R09837, EC 5.3.3.18). Catalysed by 2-(1,2-epoxy-1,2-dihydrophenyl)acetyl-CoA isomerase: UA74_04535.
4. 2-Oxepin-2(3H)-ylideneacetyl-CoA <=> 3-Oxo-5,6-dehydrosuberyl-CoA semialdehyde. Reaction R09836. No gene is listed for this step.
5. 3-Oxo-5,6-dehydrosuberyl-CoA semialdehyde <=> 3-Oxo-5,6-dehydrosuberyl-CoA. Reaction R09820. No gene is listed for this step.
6. 3-Oxo-5,6-dehydrosuberyl-CoA <=> 5-Carboxy-2-pentenoyl-CoA. 3-Oxo-5,6-dehydrosuberyl-CoA + CoA <=> 5-Carboxy-2-pentenoyl-CoA + Acetyl-CoA (R09839, EC 2.3.1.223). Catalysed by 2-(1,2-epoxy-1,2-dihydrophenyl)acetyl-CoA isomerase: UA74_04535.
7. 5-Carboxy-2-pentenoyl-CoA <=> (3S)-3-Hydroxyadipyl-CoA. 5-Carboxy-2-pentenoyl-CoA + H2O <=> (3S)-3-Hydroxyadipyl-CoA (R06942, EC 4.2.1.17). Catalysed by enoyl-CoA hydratase: UA74_06365.
8. (3S)-3-Hydroxyadipyl-CoA <=> 3-Oxoadipyl-CoA. (3S)-3-Hydroxyadipyl-CoA + NAD+ <=> 3-Oxoadipyl-CoA + NADH + H+ (R06941, EC 1.1.1.157). Catalysed by 3-hydroxybutyryl-CoA dehydrogenase: UA74_16545, UA74_19695.
9. 3-Oxoadipyl-CoA <=> Succinyl-CoA. Succinyl-CoA + Acetyl-CoA <=> CoA + 3-Oxoadipyl-CoA (R00829, EC 2.3.1.16). Catalysed by acetyl-CoA acyltransferase: UA74_11700, UA74_23745.

Methylcitrate cycle (module M00982, partly present)
1. Oxaloacetate + Propanoyl-CoA <=> 2-Methylcitrate. Reaction R00931. No gene is listed for this step.
2. 2-Methylcitrate <=> 2-Methyl-trans-aconitate. Reaction R11263. No gene is listed for this step.
3. 2-Methyl-trans-aconitate <=> (Z)-But-2-ene-1,2,3-tricarboxylate. Reaction R11264. No gene is listed for this step.
4. (Z)-But-2-ene-1,2,3-tricarboxylate <=> (2S,3R)-3-Hydroxybutane-1,2,3-tricarboxylate. (2S,3R)-3-Hydroxybutane-1,2,3-tricarboxylate <=> (Z)-But-2-ene-1,2,3-tricarboxylate + H2O (R04425, EC 4.2.1.99). Catalysed by aconitate hydratase A / 2-methylisocitrate dehydratase: UA74_11475.
5. (2S,3R)-3-Hydroxybutane-1,2,3-tricarboxylate <=> Succinate. (2S,3R)-3-Hydroxybutane-1,2,3-tricarboxylate <=> Pyruvate + Succinate (R00409, EC 4.1.3.30). Catalysed by isocitrate/methylisocitrate lyase: UA74_04240.
6. Succinate <=> Fumarate. Reaction R02164 (UA74_27505, UA74_27510, UA74_27495, UA74_27500), as in step 6 of module M00173.
7. Fumarate <=> (S)-Malate. Reaction R01082 (UA74_04120), as in step 5 of module M00173.
8. (S)-Malate <=> Oxaloacetate. Reaction R00342 (UA74_27580), as in step 4 of module M00173. Alternatively: (S)-Malate + Quinone <=> Oxaloacetate + Hydroquinone (R00361, EC 1.1.5.4). Catalysed by malate dehydrogenase (quinone): UA74_05540.

Assimilatory sulfate reduction, sulfate => H2S (module M00176, partly present)
1. Sulfate <=> Adenylyl sulfate. ATP + Sulfate <=> Diphosphate + Adenylyl sulfate (R00529, EC 2.7.7.4). Catalysed by sulfate adenylyltransferase subunit 1: UA74_24545; sulfate adenylyltransferase subunit 2: UA74_24540.
2. Adenylyl sulfate <=> 3'-Phosphoadenylyl sulfate. Reaction R00509. No gene is listed for this step.
3. 3'-Phosphoadenylyl sulfate <=> Sulfite. Thioredoxin + 3'-Phosphoadenylyl sulfate <=> Thioredoxin disulfide + Sulfite + Adenosine 3',5'-bisphosphate (R02021, EC 1.8.4.8). Catalysed by phosphoadenosine phosphosulfate reductase: UA74_24535.
4. Sulfite <=> Hydrogen sulfide. Hydrogen sulfide + 6 Oxidized ferredoxin + 3 H2O <=> Sulfite + 6 Reduced ferredoxin + 6 H+ (R00859, EC 1.8.7.1). Catalysed by sulfite reductase (ferredoxin): UA74_24525.

Assimilatory nitrate reduction, nitrate => ammonia (module M00531, partly present)
1. Nitrate <=> Nitrite. Nitrite + Acceptor + H2O <=> Nitrate + Reduced acceptor (R00798, EC 1.7.99.-). Catalysed by assimilatory nitrate reductase electron transfer subunit: UA74_09380; assimilatory nitrate reductase catalytic subunit: UA74_09385.
2. Nitrite <=> Ammonia. Ammonia + 3 NAD+ + 2 H2O <=> Nitrite + 3 NADH + 3 H+ (R00787, EC 1.7.1.15). Catalysed by nitrite reductase (NADH) large subunit: UA74_09370; nitrite reductase (NADH) small subunit: UA74_09365.

Catechol ortho-cleavage, catechol => 3-oxoadipate (module M00568, partly present)
1. Catechol <=> cis,cis-Muconate. Reaction R00817. No gene is listed for this step.
2. cis,cis-Muconate <=> (S)-5-Oxo-2,5-dihydrofuran-2-acetate (R06989, EC 5.5.1.1). Catalysed by muconate cycloisomerase: UA74_13875.
3. (S)-5-Oxo-2,5-dihydrofuran-2-acetate <=> 2-Oxo-2,3-dihydrofuran-5-acetate. Reaction R06990. No gene is listed for this step.
4. 2-Oxo-2,3-dihydrofuran-5-acetate <=> 3-Oxoadipate. 2-Oxo-2,3-dihydrofuran-5-acetate + H2O <=> 3-Oxoadipate (R02991, EC 3.1.1.24). Catalysed by 3-oxoadipate enol-lactonase: UA74_19660, UA74_22310.

Further reactions
- Acetyl-CoA <=> Malonyl-CoA. ATP + Acetyl-CoA + HCO3- <=> ADP + Orthophosphate + Malonyl-CoA (R00742, EC 6.4.1.2). Catalysed by acetyl-CoA carboxylase, biotin carboxylase subunit: UA74_11050; acetyl-CoA carboxylase biotin carboxyl carrier protein: UA74_11045; acetyl-CoA/propionyl-CoA/long-chain acyl-CoA carboxylase, biotin carboxylase, biotin carboxyl carrier protein: UA74_26940.
- 3-Hydroxypropionyl-CoA <=> Propenoyl-CoA. 3-Hydroxypropionyl-CoA <=> Propenoyl-CoA + H2O (R03045, EC 4.2.1.17). Catalysed by enoyl-CoA hydratase: UA74_06365.
- Propanoyl-CoA <=> (S)-Methylmalonyl-CoA. ATP + Propanoyl-CoA + HCO3- <=> ADP + Orthophosphate + (S)-Methylmalonyl-CoA (R01859, EC 6.4.1.3). Catalysed by acetyl-CoA/propionyl-CoA/long-chain acyl-CoA carboxylase, biotin carboxylase, biotin carboxyl carrier protein: UA74_26940; propionyl-CoA/long-chain acyl-CoA carboxylase carboxyl transferase subunit: UA74_26865; acyl-CoA carboxylase epsilon subunit: UA74_26870.
- (S)-Methylmalonyl-CoA <=> (R)-Methylmalonyl-CoA. (R)-Methylmalonyl-CoA <=> (S)-Methylmalonyl-CoA (R02765, EC 5.1.99.1). Catalysed by methylmalonyl-CoA/ethylmalonyl-CoA epimerase: UA74_07185.
- (R)-Methylmalonyl-CoA <=> Succinyl-CoA (R00833, EC 5.4.99.2). Catalysed by methylmalonyl-CoA mutase, N-terminal domain: UA74_27205.
- Crotonoyl-CoA <=> (S)-3-Hydroxybutanoyl-CoA. (S)-3-Hydroxybutanoyl-CoA <=> Crotonoyl-CoA + H2O (R03026, EC 4.2.1.17). Catalysed by enoyl-CoA hydratase: UA74_06365.
- Acetoacetyl-CoA <=> Acetyl-CoA. 2 Acetyl-CoA <=> CoA + Acetoacetyl-CoA (R00238, EC 2.3.1.16, 2.3.1.9). Catalysed by acetyl-CoA C-acetyltransferase: UA74_03840, UA74_07195; acetyl-CoA acyltransferase: UA74_11700, UA74_23745.
- (2S)-Ethylmalonyl-CoA <=> (2R)-Ethylmalonyl-CoA (R09979, EC 5.1.99.1). Catalysed by methylmalonyl-CoA/ethylmalonyl-CoA epimerase: UA74_07185.
- Oxaloacetate + Acetyl-CoA <=> Citrate. Citrate + CoA <=> Acetyl-CoA + H2O + Oxaloacetate (R00351, EC 2.3.3.1). Catalysed by citrate synthase: UA74_14135, UA74_14140, UA74_28230.
- Isocitrate <=> Oxalosuccinate. Isocitrate + NADP+ <=> Oxalosuccinate + NADPH + H+ (R01899, EC 1.1.1.42). Catalysed by isocitrate dehydrogenase: UA74_27560.
- Oxalosuccinate <=> 2-Oxoglutarate. Oxalosuccinate <=> 2-Oxoglutarate + CO2 (R00268, EC 1.1.1.42). Catalysed by isocitrate dehydrogenase: UA74_27560.
- 2-Oxoglutarate <=> L-Glutamate. L-Glutamate + NADP+ + H2O <=> 2-Oxoglutarate + Ammonia + NADPH + H+ (R00248, EC 1.4.1.13, 1.4.1.3). Catalysed by glutamate dehydrogenase (NAD(P)+): UA74_06910; glutamate synthase (NADPH) large chain: UA74_21340; glutamate synthase (NADPH) small chain: UA74_21335.
- 5-Oxopentanoate <=> Glutarate. 5-Oxopentanoate + NAD+ + H2O <=> Glutarate + NADH + H+ (R02401, EC 1.2.1.20). Catalysed by succinate-semialdehyde dehydrogenase / glutarate-semialdehyde dehydrogenase: UA74_11640.
- (S)-2-Hydroxyglutarate <=> 2-Oxoglutarate. (S)-2-Hydroxyglutarate + Quinone <=> 2-Oxoglutarate + Hydroquinone (R12217, EC 1.1.5.13). Catalysed by (S)-2-hydroxyglutarate dehydrogenase: UA74_00675.
- Glutaryl-CoA <=> Crotonoyl-CoA. Glutaryl-CoA + Electron-transferring flavoprotein <=> Crotonoyl-CoA + Reduced electron-transferring flavoprotein + CO2 (R02488, EC 1.3.8.6). Catalysed by glutaryl-CoA dehydrogenase: UA74_28885.
- Glycine <=> L-Serine. 5,10-Methylenetetrahydrofolate + Glycine + H2O <=> Tetrahydrofolate + L-Serine (R00945, EC 2.1.2.1). Catalysed by glycine hydroxymethyltransferase: UA74_07020.
- L-Serine <=> Hydroxypyruvate. L-Serine + Glyoxylate <=> Hydroxypyruvate + Glycine (R00588, EC 2.6.1.45). Catalysed by alanine-glyoxylate transaminase / serine-glyoxylate transaminase / serine-pyruvate transaminase: UA74_10325.
- D-Glycerate <=> 2-Phospho-D-glycerate. D-Glycerate + ATP <=> 2-Phospho-D-glycerate + ADP (R08572, EC 2.7.1.165). Catalysed by glycerate 2-kinase: UA74_21810, UA74_25005.
- 2-Phospho-D-glycerate <=> Phosphoenolpyruvate. 2-Phospho-D-glycerate <=> Phosphoenolpyruvate + H2O (R00658, EC 4.2.1.11). Catalysed by enolase 1/2/3: UA74_03730.
- trans-Cinnamate <=> cis-3-(3-Carboxyethenyl)-3,5-cyclohexadiene-1,2-diol. trans-Cinnamate + Oxygen + NADH + H+ <=> cis-3-(3-Carboxyethenyl)-3,5-cyclohexadiene-1,2-diol + NAD+ (R06783, EC 1.14.12.19). Catalysed by 3-phenylpropionate/trans-cinnamate dioxygenase ferredoxin component: UA74_06585, UA74_12530.
- 2-Hydroxy-6-ketononatrienedioate <=> 2-Hydroxy-2,4-pentadienoate. 2-Hydroxy-6-ketononatrienedioate + H2O <=> 2-Hydroxy-2,4-pentadienoate + Fumarate (R06789, EC 3.7.1.14). Catalysed by 2-hydroxy-6-oxonona-2,4-dienedioate hydrolase: UA74_05765.
- 5,10-Methylenetetrahydromethanopterin <=> 5-Methyl-5,6,7,8-tetrahydromethanopterin. 5,10-Methylenetetrahydromethanopterin + Reduced coenzyme F420 <=> 5-Methyl-5,6,7,8-tetrahydromethanopterin + Coenzyme F420 (R04464, EC 1.5.98.2). Catalysed by 5,10-methylenetetrahydromethanopterin reductase: UA74_04945.
- Acetate <=> Acetyl phosphate. ATP + Acetate <=> ADP + Acetyl phosphate (R00315, EC 2.7.2.1). Catalysed by acetate kinase: UA74_11775.
- Acetate <=> Acetyl-CoA. ATP + Acetate + CoA <=> AMP + Diphosphate + Acetyl-CoA (R00235, EC 6.2.1.1). Catalysed by acetyl-CoA synthetase: UA74_01320.
- 10-Formyltetrahydrofolate <=> 5,10-Methenyltetrahydrofolate. 5,10-Methenyltetrahydrofolate + H2O <=> 10-Formyltetrahydrofolate + H+ (R01655, EC 3.5.4.9). Catalysed by methylenetetrahydrofolate dehydrogenase (NADP+) / methenyltetrahydrofolate cyclohydrolase: UA74_14965, UA74_27595.
- 5,10-Methenyltetrahydrofolate <=> 5,10-Methylenetetrahydrofolate. 5,10-Methylenetetrahydrofolate + NADP+ <=> 5,10-Methenyltetrahydrofolate + NADPH (R01220, EC 1.5.1.5). Catalysed by methylenetetrahydrofolate dehydrogenase (NADP+) / methenyltetrahydrofolate cyclohydrolase: UA74_14965, UA74_27595.
- 5,10-Methylenetetrahydrofolate <=> 5-Methyltetrahydrofolate. 5-Methyltetrahydrofolate + NAD+ <=> 5,10-Methylenetetrahydrofolate + NADH + H+ (R07168, EC 1.5.1.54). Catalysed by methylenetetrahydrofolate reductase (NADH): UA74_24670.
- Maleic acid <=> Fumarate (R01087, EC 5.2.1.1). Catalysed by maleate isomerase: UA74_11625, UA74_20510, UA74_23515.
- (2R)-O-Phospho-3-sulfolactate <=> (2R)-3-Sulfolactate. (2R)-O-Phospho-3-sulfolactate + H2O <=> (2R)-3-Sulfolactate + Orthophosphate (R05789, EC 3.1.3.71). Catalysed by 2-phosphosulfolactate phosphatase: UA74_07970.
- (2R)-3-Sulfolactate <=> 3-Sulfopyruvate. (2R)-3-Sulfolactate + NAD+ <=> 3-Sulfopyruvate + NADH + H+ (R07136, EC 1.1.1.37). Catalysed by malate dehydrogenase: UA74_27580.
- D-Galactonate <=> 2-Dehydro-3-deoxy-D-galactonate. D-Galactonate <=> 2-Dehydro-3-deoxy-D-galactonate + H2O (R03033, EC 4.2.1.6). Catalysed by galactonate dehydratase: UA74_03910, UA74_13345.
- 2-Dehydro-3-deoxy-D-gluconate <=> 2-Dehydro-3-deoxy-6-phospho-D-gluconate. ATP + 2-Dehydro-3-deoxy-D-gluconate <=> ADP + 2-Dehydro-3-deoxy-6-phospho-D-gluconate (R01541, EC 2.7.1.45). Catalysed by 2-dehydro-3-deoxygluconokinase: UA74_13355, UA74_19555, UA74_21120, UA74_22725.
- D-Fructose 6-phosphate <=> D-Fructose 1,6-bisphosphate. ATP + D-Fructose 6-phosphate <=> ADP + D-Fructose 1,6-bisphosphate (R00756, EC 2.7.1.11). Catalysed by ATP-dependent phosphofructokinase / diphosphate-dependent phosphofructokinase: UA74_24815.
- Anthranilate <=> Catechol. Anthranilate + Oxygen + NADH + H+ <=> Catechol + Ammonia + CO2 + NAD+ (R00823, EC 1.14.12.1). Catalysed by anthranilate 1,2-dioxygenase small subunit: UA74_12725.
- Anthranilate <=> Catechol. Anthranilate + Oxygen + NADPH + H+ <=> Catechol + Ammonia + CO2 + NADP+ (R00825, EC 1.14.12.1). Catalysed by anthranilate 1,2-dioxygenase small subunit: UA74_12725.
- Salicylate <=> 2,5-Dihydroxybenzoate. Salicylate + NADH + Oxygen + H+ <=> 2,5-Dihydroxybenzoate + NAD+ + H2O (R07709, EC 1.14.13.172). Catalysed by salicylate 5-hydroxylase large subunit: UA74_12720.
- Salicylate <=> 2,5-Dihydroxybenzoate. Salicylate + NADPH + Oxygen + H+ <=> 2,5-Dihydroxybenzoate + NADP+ + H2O (R07710, EC 1.14.13.172). Catalysed by salicylate 5-hydroxylase large subunit: UA74_12720.
- Acetaldehyde <=> Acetate. Acetaldehyde + NAD+ + H2O <=> Acetate + NADH + H+ (R00710, EC 1.2.1.3). Catalysed by aldehyde dehydrogenase (NAD+): UA74_07955, UA74_13565, UA74_14380, UA74_27400.
- Glycolate <=> Glyoxylate. Glycolate + Oxygen <=> Glyoxylate + Hydrogen peroxide (R00475, EC 1.1.3.15). Catalysed by glycolate dehydrogenase FAD-linked subunit: UA74_29500.
- Glycolate <=> Glyoxylate. Glycolate + Acceptor <=> Glyoxylate + Reduced acceptor (R00476, EC 1.1.99.14). Catalysed by glycolate dehydrogenase FAD-linked subunit: UA74_29500.
- Succinate + 2-Hydroxy-2,4-pentadienoate <=> 2-Hydroxy-6-oxonona-2,4-diene-1,9-dioate. 2-Hydroxy-2,4-pentadienoate + Succinate <=> 2-Hydroxy-6-oxonona-2,4-diene-1,9-dioate + H2O (R02603, EC 3.7.1.14). Catalysed by 2-hydroxy-6-oxonona-2,4-dienedioate hydrolase: UA74_05765.
- Fumarate + Acetoacetate <=> 4-Fumarylacetoacetate. Acetoacetate + Fumarate <=> 4-Fumarylacetoacetate + H2O (R01364, EC 3.7.1.2). Catalysed by fumarylacetoacetase: UA74_00540.
- (S)-Malate <=> Glyoxylate. (S)-Malate + CoA <=> Acetyl-CoA + H2O + Glyoxylate (R00472, EC 2.3.3.9). Catalysed by malate synthase: UA74_27955.
- Pyruvate <=> Phosphoenolpyruvate. ATP + Pyruvate <=> ADP + Phosphoenolpyruvate (R00200, EC 2.7.1.40). Catalysed by pyruvate kinase: UA74_21315.
- Phosphoenolpyruvate <=> Enolpyruvoyl-2-diphospho-5'-guanosine. Phosphoenolpyruvate + GTP <=> Enolpyruvoyl-2-diphospho-5'-guanosine + Diphosphate (R12646, EC 2.7.7.105). Catalysed by 2-phospho-L-lactate/phosphoenolpyruvate guanylyltransferase: UA74_25820.
- Enolpyruvoyl-2-diphospho-5'-guanosine + 7,8-Didemethyl-8-hydroxy-5-deazariboflavin <=> Dehydro coenzyme F420-0. Enolpyruvoyl-2-diphospho-5'-guanosine + 7,8-Didemethyl-8-hydroxy-5-deazariboflavin <=> GMP + Dehydro coenzyme F420-0 (R12648, EC 2.7.8.28). Catalysed by LPPG:FO 2-phospho-L-lactate transferase: UA74_26610.
- Dehydro coenzyme F420-0 <=> Coenzyme F420-0. Coenzyme F420-0 + FMN <=> Dehydro coenzyme F420-0 + Reduced FMN (R12720, EC 1.3.8.17). Catalysed by dehydro coenzyme F420 reductase / coenzyme F420-0:L-glutamate ligase / coenzyme F420-1:gamma-L-glutamate ligase: UA74_26615.
- Pyruvate <=> Acetyl-CoA. Pyruvate + CoA + NAD+ <=> Acetyl-CoA + CO2 + NADH + H+ (R00209, EC 1.2.1.104). Catalysed by pyruvate dehydrogenase E1 component subunit alpha: UA74_11930; pyruvate dehydrogenase E1 component subunit beta: UA74_11925; pyruvate dehydrogenase E1 component: UA74_25345; dihydrolipoyl dehydrogenase: UA74_06120, UA74_25065; pyruvate dehydrogenase E2 component (dihydrolipoyllysine-residue acetyltransferase): UA74_11920, UA74_25070.
- Succinate semialdehyde <=> Succinate. Succinate semialdehyde + NAD+ + H2O <=> Succinate + NADH + H+ (R00713, EC 1.2.1.16). Catalysed by succinate-semialdehyde dehydrogenase / glutarate-semialdehyde dehydrogenase: UA74_11640.
